One subsystem of iHsaEC21_clean (MSBIDynamics/HMPV-Host-VBOF), a genome-scale metabolic model of an organism or community that the file does not name: 4 reactions and 23 genes.
The model file names no subsystems; reactions are grouped by the subsystem or pathway that their identifiers have in BiGG, VMH, KEGG or MetaCyc, so a group may be only a fragment of its pathway.

1. RXN66-478, EC 1.1.1.1
   phytol + NAD+ <=> phytenal + NADH + H+  (CCO-CYTOSOL)
   Genes: ADH1B or ADH4 or ADH6 or ADH7 or ZADH2 or PTGR2

2. RXN66-479, EC 1.2.1.3
   phytenal + H2O + NAD+ <=> phytenate + NADH + 2 H+  (CCO-CYTOSOL)
   Genes: AOX2 or ALDH9A1 or ALDH1B1 or ALDH3A2 or ALDH2 or ALDH3B1 or ALDH3A1 or ALDH3B2

3. RXN66-480, EC 6.2.1.3
   phytenate + ATP + CoA <=> phytenoyl-CoA + AMP + Diphosphate  (CCO-CYTOSOL)
   Genes: ACSM6 or ACSM5 or ACSM2A or ACSM1 or ACSL1 or ACSM2B or ACSM3 or ACSM4

4. RXN66-482, EC 1.3.1.38
   phytenoyl-CoA + NADPH + H+ <=> phytanoyl-CoA + NADP+  (CCO-CYTOSOL)
   Genes: PECR

Genes: AOX2, ALDH9A1, ALDH1B1, ALDH3A2, ALDH2, ALDH3B1, ALDH3A1, ALDH3B2, ACSM6, ACSM5, ACSM2A, ACSM1, ACSL1, ACSM2B, ACSM3, ACSM4, PECR, ADH1B, ADH4, ADH6, ADH7, ZADH2, PTGR2

Subsystem: phytol degradation